Pathway: Lysine biosynthesis - Methanobacterium sp. MZ-A1
KEGG pathway metn00300
Organism: Methanobacterium sp. MZ-A1 (Prokaryotes > Archaea > Methanobacteriota > Methanobacterium)
Genes are placed on KEGG's reference pathway by orthology. The organism may not use every step.
Class: Metabolism > Amino acid metabolism

[Lysine biosynthesis, DAP aminotransferase pathway, aspartate => lysine (module M00527, complete in this genome)]
Step 1: L-Aspartate => 4-Phospho-L-aspartate. ATP + L-Aspartate <=> ADP + 4-Phospho-L-aspartate (R00480, EC 2.7.2.4). Catalysed by aspartate kinase: BK008_09020.
Step 2: 4-Phospho-L-aspartate => L-Aspartate 4-semialdehyde. L-Aspartate 4-semialdehyde + Orthophosphate + NADP+ <=> 4-Phospho-L-aspartate + NADPH + H+ (R02291, EC 1.2.1.11). Catalysed by aspartate-semialdehyde dehydrogenase: BK008_09005.
Step 3: L-Aspartate 4-semialdehyde => (2S,4S)-4-Hydroxy-2,3,4,5-tetrahydrodipicolinate. L-Aspartate 4-semialdehyde + Pyruvate <=> (2S,4S)-4-Hydroxy-2,3,4,5-tetrahydrodipicolinate + H2O (R10147, EC 4.3.3.7). Catalysed by 4-hydroxy-tetrahydrodipicolinate synthase: BK008_09015.
Step 4: (2S,4S)-4-Hydroxy-2,3,4,5-tetrahydrodipicolinate => 2,3,4,5-Tetrahydrodipicolinate. 2,3,4,5-Tetrahydrodipicolinate + NAD+ + H2O <=> (2S,4S)-4-Hydroxy-2,3,4,5-tetrahydrodipicolinate + NADH + H+ (R04198, EC 1.17.1.8). Catalysed by 4-hydroxy-tetrahydrodipicolinate reductase: BK008_09010, BK008_10675. Alternatively: 2,3,4,5-Tetrahydrodipicolinate + NADP+ + H2O <=> (2S,4S)-4-Hydroxy-2,3,4,5-tetrahydrodipicolinate + NADPH + H+ (R04199, EC 1.17.1.8). Catalysed by 4-hydroxy-tetrahydrodipicolinate reductase: BK008_09010, BK008_10675.
Step 5: 2,3,4,5-Tetrahydrodipicolinate <=> LL-2,6-Diaminoheptanedioate. LL-2,6-Diaminoheptanedioate + 2-Oxoglutarate <=> 2,3,4,5-Tetrahydrodipicolinate + L-Glutamate + H2O (R07613, EC 2.6.1.83). Catalysed by LL-diaminopimelate aminotransferase: BK008_11540.
Step 6: LL-2,6-Diaminoheptanedioate <=> meso-2,6-Diaminoheptanedioate (R02735, EC 5.1.1.7). Catalysed by diaminopimelate epimerase: BK008_05110.
Step 7: meso-2,6-Diaminoheptanedioate => L-Lysine. meso-2,6-Diaminoheptanedioate <=> L-Lysine + CO2 (R00451, EC 4.1.1.20). Catalysed by diaminopimelate decarboxylase: BK008_05105.

[Further reactions]
  2-Oxoglutarate + Acetyl-CoA => (R)-2-Hydroxybutane-1,2,4-tricarboxylate. Acetyl-CoA + H2O + 2-Oxoglutarate <=> (R)-2-Hydroxybutane-1,2,4-tricarboxylate + CoA (R00271, EC 2.3.3.14). Catalysed by methanogen homocitrate synthase: aksA (BK008_07190).
  (R)-2-Hydroxybutane-1,2,4-tricarboxylate <=> (Z)-But-1-ene-1,2,4-tricarboxylate. (R)-2-Hydroxybutane-1,2,4-tricarboxylate <=> (Z)-But-1-ene-1,2,4-tricarboxylate + H2O (R03444, EC 4.2.1.114). Catalysed by methanogen homoaconitase large subunit: BK008_07185; methanogen homoaconitase small subunit: BK008_09225.
  (Z)-But-1-ene-1,2,4-tricarboxylate <=> Homoisocitrate. Homoisocitrate <=> (Z)-But-1-ene-1,2,4-tricarboxylate + H2O (R04371, EC 4.2.1.114). Catalysed by methanogen homoaconitase large subunit: BK008_07185; methanogen homoaconitase small subunit: BK008_09225.
  Homoisocitrate <=> 2-Oxoadipate. Homoisocitrate + NAD+ <=> 2-Oxoadipate + CO2 + NADH + H+ (R01934, EC 1.1.1.87). Catalysed by methanogen homoisocitrate dehydrogenase: BK008_01565.
  2-Oxoadipate <=> L-2-Aminoadipate. L-2-Aminoadipate + 2-Oxoglutarate <=> 2-Oxoadipate + L-Glutamate (R01939, EC 2.6.1.39). Catalysed by 2-aminoadipate transaminase: BK008_00760.
  N-Succinyl-2-L-amino-6-oxoheptanedioate <=> N-Succinyl-LL-2,6-diaminoheptanedioate. N-Succinyl-LL-2,6-diaminoheptanedioate + 2-Oxoglutarate <=> N-Succinyl-2-L-amino-6-oxoheptanedioate + L-Glutamate (R04475, EC 2.6.1.17). Catalysed by acetylornithine/N-succinyldiaminopimelate aminotransferase: BK008_05100.
  meso-2,6-Diaminoheptanedioate => UDP-N-acetylmuramoyl-L-alanyl-gamma-D-glutamyl-meso-2,6-diaminopimelate. ATP + UDP-N-acetylmuramoyl-L-alanyl-D-glutamate + meso-2,6-Diaminoheptanedioate <=> ADP + Orthophosphate + UDP-N-acetylmuramoyl-L-alanyl-gamma-D-glutamyl-meso-2,6-diaminopimelate (R02788, EC 6.3.2.13). Catalysed by UDP-N-acetylmuramoyl-L-alanyl-D-glutamate--2,6-diaminopimelate ligase: BK008_08260.
  L-Homoserine <=> L-Aspartate 4-semialdehyde. L-Homoserine + NAD+ <=> L-Aspartate 4-semialdehyde + NADH + H+ (R01773, EC 1.1.1.3). Catalysed by homoserine dehydrogenase: BK008_03705, BK008_10095.
  L-Homoserine <=> L-Aspartate 4-semialdehyde. L-Homoserine + NADP+ <=> L-Aspartate 4-semialdehyde + NADPH + H+ (R01775, EC 1.1.1.3). Catalysed by homoserine dehydrogenase: BK008_03705, BK008_10095.

[Modules complete in this genome]
  Lysine biosynthesis, DAP aminotransferase pathway, aspartate => lysine (M00527)
  2-Oxocarboxylic acid chain extension, 2-oxoglutarate => 2-oxoadipate => 2-oxopimelate => 2-oxosuberate (M00608)
